Purine synthesis in Salmonella enterica subsp enterica serovar Enteritidis str 81 2625
Subsystem of AGORA2 Salmonella enterica subsp enterica serovar Enteritidis str 81 2625, a genome-scale metabolic model of Salmonella enterica subsp enterica serovar Enteritidis str 81 2625, version 2.01. It holds 13 reactions and 12 genes.

1. adenylsuccinate lyase, EC 4.3.2.2
   N6-(1,2-Dicarboxyethyl)-AMP ⇌ AMP + Fumarate  (cytosol)
   Genes: SEEE2625_RS32790
   Rhea 16856; KEGG R01083; MetaNetX MNXR95493

2. adenylosuccinate lyase, EC 4.3.2.2
   (S)-2-[5-Amino-1-(5-phospho-D-ribosyl)imidazole-4-carboxamido]succinate ⇌ 5-Amino-1-(5-Phospho-D-ribosyl)imidazole-4-carboxamide + Fumarate  (cytosol)
   Genes: SEEE2625_RS32790
   MetaNetX MNXR95494

3. Phosphoribosylaminoimidazolecarboxamide Formyltransferase, EC 2.1.2.3
   10-Formyltetrahydrofolate + 5-Amino-1-(5-Phospho-D-ribosyl)imidazole-4-carboxamide ⇌ 5-Formamido-1-(5-phospho-D-ribosyl)imidazole-4-carboxamide + 5,6,7,8-Tetrahydrofolate  (cytosol)
   Genes: 1079475.3.157_12.peg
   Rhea 22195; KEGG R04560; MetaNetX MNXR95639

4. IMP Cyclohydrolase, EC 2.1.2.3, 3.5.4.10
   H2O + IMP ⇌ 5-Formamido-1-(5-phospho-D-ribosyl)imidazole-4-carboxamide  (cytosol)
   Genes: 1079475.3.157_12.peg
   Rhea 18448; KEGG R01127; MetaNetX MNXR100783

5. Glutamine Phosphoribosyldiphosphate Amidotransferase, EC 2.4.2.14
   L-glutamine + H2O + 5-Phospho-alpha-D-ribose 1-diphosphate → L-glutamate + Diphosphate + 5-Phospho-beta-D-ribosylamine  (cytosol)
   Genes: 1079475.3.2254.peg
   Rhea 14908; KEGG R01072; MetaNetX MNXR100287

6. phosphoribosylglycinamide synthetase, EC 6.3.4.13
   ATP + Glycine + 5-Phospho-beta-D-ribosylamine → ADP + N1-(5-Phospho-D-ribosyl)glycinamide + H+ + phosphate  (cytosol)
   Genes: 1079475.3.158.peg
   MetaNetX MNXR69784

7. phosphoribosylglycinamide formyltransferase, irreversible, EC 2.1.2.2
   10-Formyltetrahydrofolate + N1-(5-Phospho-D-ribosyl)glycinamide → N2-Formyl-N1-(5-phospho-D-ribosyl)glycinamide + H+ + 5,6,7,8-Tetrahydrofolate  (cytosol)
   Genes: 1079475.3.124_3.peg or 1079475.3.2975_4.peg
   MetaNetX MNXR2551

8. Phosphoribosylformylglycinamidine Synthase, EC 6.3.5.3
   ATP + N2-Formyl-N1-(5-phospho-D-ribosyl)glycinamide + L-glutamine + H2O → ADP + 2-(Formamido)-N1-(5-phospho-D-ribosyl)acetamidine + L-glutamate + H+ + phosphate  (cytosol)
   Genes: 1079475.3.1912_5_6.peg or 1079475.3.1912_5_6.peg
   MetaNetX MNXR103165

9. phosphoribosylaminoimidazole synthase, EC 6.3.3.1
   ATP + 2-(Formamido)-N1-(5-phospho-D-ribosyl)acetamidine → ADP + 5-amino-1-(5-phospho-D-ribosyl)imidazole + 2 H+ + phosphate  (cytosol)
   Genes: 1079475.3.125_8.peg
   MetaNetX MNXR103157

10. Phosphoribosylaminoimidazole carboxylase, EC 4.1.1.21
   5-amino-1-(5-phospho-D-ribosyl)imidazole + ATP + Bicarbonate → 5-amino-1-(5-phospho-D-ribosyl)imidazole-4-carboxylate + ADP + H+ + phosphate  (cytosol)
   Genes: 1079475.3.3484_15.peg
   MetaNetX MNXR79878

11. phosphoribosylaminoimidazolesuccinocarboxamide synthase, EC 6.3.2.6
   5-amino-1-(5-phospho-D-ribosyl)imidazole-4-carboxylate + L-aspartate + ATP → (S)-2-[5-Amino-1-(5-phospho-D-ribosyl)imidazole-4-carboxamido]succinate + ADP + H+ + phosphate  (cytosol)
   Genes: 1079475.3.140_10.peg
   MetaNetX MNXR103158

12. GAR transformylase-T, EC 2.1.2.-
   ATP + Formate + N1-(5-Phospho-D-ribosyl)glycinamide → ADP + N2-Formyl-N1-(5-phospho-D-ribosyl)glycinamide + H+ + phosphate  (cytosol)
   Genes: SEEE2625_RS38400
   MetaNetX MNXR2552

13. Insosine Kinase, EC 2.7.1.73
   ATP + Inosine → ADP + H+ + IMP  (cytosol)
   Genes: SEEE2625_RS40920
   Rhea 21143; KEGG R01131; MetaNetX MNXR100845